Central Metabolism in an organism or community that the file does not name
Subsystem of 868 (emmaatlls/git_repository_emma), a genome-scale metabolic model of an organism or community that the file does not name. It holds 4 reactions and 9 genes.
The model file names no subsystems; reactions are grouped by the subsystem or pathway that their identifiers have in BiGG, VMH, KEGG or MetaCyc, so a group may be only a fragment of its pathway.

- 3-Hydroxypropanal + H+ + Nicotinamide adenine dinucleotide - reduced <=> 1,3-Propanediol + Nicotinamide adenine dinucleotide in the cytosol. 1,3-propanediol dehydrogenase (EC 1.1.1.202), encoded by NCJNGA_03172.
- Butanoyl-CoA <=> Isobutyryl-CoA in the cytosol. Isobutyryl-CoA mutase (EC 5.4.99.13), encoded by NCJNGA_05161.
- Myo-Inositol + Nicotinamide adenine dinucleotide => 2-Inosose + H+ + Nicotinamide adenine dinucleotide - reduced in the cytosol. Inositol 2-dehydrogenase (EC 1.1.1.18), encoded by NCJNGA_01457 or NCJNGA_01866.
- Acetoacetate + Succinyl-CoA <=> Acetoacetyl-CoA + Succinate in the cytosol. 3-oxoacid CoA-transferase (Succinyl-CoA: acetoacetate) (EC 2.8.3.5), encoded by NCJNGA_01021 or NCJNGA_02481 or (NCJNGA_02481 and NCJNGA_02482) or (NCJNGA_02754 and NCJNGA_02755).